One subsystem of Generated from BioCyc Pathway/Genome Database (eriwitt/HelpColForPTools), a genome-scale metabolic model of an organism or community that the file does not name: 6 reactions and 8 genes.

reaction | equation | compartment | EC | gene rule | PMID
D-AlanineD-Alanine ligase (ADP-forming) | 2 D-alanine + ATP → H+ + D-alanyl-D-alanine + phosphate + ADP | CCO-CYTOSOL | 6.3.2.4 | Swol_1155 | -
Phosphoenolpyruvate:UDP-N-acetyl-D-glucosamine | UDP-N-acetyl-alpha-D-glucosamine + phosphoenolpyruvate → UDP-N-acetyl-alpha-D-glucosamine-enolpyruvate + phosphate | CCO-CYTOSOL | 2.5.1.7 | (Swol_0828) or (Swol_2377) or (Swol_2469) | -
UDP-N-acetylmuramate:NADP+ oxidoreductase | H+ + NADPH + UDP-N-acetyl-alpha-D-glucosamine-enolpyruvate → NADP+ + UDP-N-acetyl-alpha-D-muramate | CCO-CYTOSOL | 1.3.1.98 | Swol_1015 | -
UDP-N-acetylmuramate:L-alanine ligase (ADP-forming) | L-alanine + UDP-N-acetyl-alpha-D-muramate + ATP → H+ + UDP-N-acetyl-alpha-D-muramoyl-L-alanine + phosphate + ADP | CCO-CYTOSOL | 6.3.2.8 | Swol_0827 | -
UDP-N-acetylmuramoyl-L-alanine:D-glutamate ligase(ADP-forming) | UDP-N-acetyl-alpha-D-muramoyl-L-alanine + D-glutamate + ATP → UDP-N-acetyl-alpha-D-muramoyl-L-alanyl-D-glutamate + phosphate + ADP + H+ | CCO-CYTOSOL | 6.3.2.9 | Swol_0824 | -
L-Glutamate racemase | L-glutamate → D-glutamate | CCO-CYTOSOL | 5.1.1.3 | Swol_0449 | -

Subsystem: PWY-6386, PWY-6387, PEPTIDOGLYCANSYN-PWY